Pathway: Sulfur relay system - Streptococcus thermophilus ND03
KEGG pathway stn04122
Organism: Streptococcus thermophilus ND03 (Prokaryotes > Bacteria > Bacilli > Streptococcus)
Genes are placed on KEGG's reference pathway by orthology. The organism may not use every step.
Class: Genetic Information Processing > Folding, sorting and degradation

## Interactions and regulation (reference wiring, genes placed by orthology)
* Key: -> activation, -| inhibition, => induced expression, =| repressed expression, --- binding, -+- dissociation, ..> indirect effect, -/- lost interaction, ... state change.
* STND_0408 [iscS]/STND_1394 [iscS] -> STND_0542 [moeB]
* STND_0408 [iscS]/STND_1394 [iscS] -> STND_0409 [thiI]

## Genes
* STND_0408: Aminotransferase class V [K04487; EC 2.8.1.7]
* STND_1394: Aminotransferase (Class V), putative [K04487; EC 2.8.1.7]
* STND_1946: Predicted tRNA(5-methylaminomethyl-2-thiouridylate) methyltransferase, contains the PP-loop ATPase domain [K00566; EC 2.8.1.13]
* STND_0542: Molybdopterin biosynthesis protein (HesA/MoeB/ThiF family protein), putative [K21029; EC 2.7.7.80]
* STND_0409: Probable tRNA sulfurtransferase [K03151; EC 2.8.1.4]
